One subsystem of v1 (niazchebuet/mazie_CH), a genome-scale metabolic model of Zea mays: 42 reactions and 55 genes.
The model file names no subsystems; reactions are grouped by the subsystem or pathway that their identifiers have in BiGG, VMH, KEGG or MetaCyc, so a group may be only a fragment of its pathway.

- (S)-Malate + NAD <-> Oxalacetic_Acid + H+ + NADH in the  Bundle sheath cytosol. (S)-malate NAD+ oxidoreductase, encoded by LOC542598 [GRMZM2G415359] or LOC103633793 [GRMZM2G035767] or LOC107305678 [GRMZM2G141289] or GRMZM5G811212 or LOC100274264 [mdh2] or LOC100193663 [GRMZM2G068455] or LOC100193491 [GRMZM2G077415] or LOC100272900 [GRMZM2G466833] or LOC103648465 [GRMZM2G101290] or LOC100193743 [GRMZM2G161245] or LOC542598 [mdh4] or LOC100282134 [GRMZM2G072744].
- H2O + Oxalacetic_Acid + Acetyl-CoA -> Cit + CoA in the  Bundle sheath cytosol. acetyl-CoA oxaloacetate C-acetyltransferase (thioester-hydrolysing), encoded by LOC100279573 [GRMZM2G063851] or LOC100194338 [GRMZM2G064023].
- Cit -> H2O + Cis-Aconitate in the  Bundle sheath cytosol. citrate hydro-lyase (cis-aconitate-forming), encoded by LOC100281040 [aco2] or LOC100304315 [GRMZM2G009808] or LOC100281040 [aco2] or GRMZM2G311024 or LOC100281040 [aco2] or LOC100216599 [GRMZM2G020801] or LOC100281040 [aco2] or LOC103646899 [GRMZM2G467338] or LOC100281040 [aco2] or LOC100304277 [GRMZM2G176397] or LOC100281040 [aco2] or GRMZM2G127429 or LOC100304315 [GRMZM2G009808] or GRMZM2G311024 or LOC100304315 [GRMZM2G009808] or LOC100216599 [GRMZM2G020801] or LOC100304315 [GRMZM2G009808] or LOC103646899 [GRMZM2G467338] or LOC100304315 [GRMZM2G009808] or LOC100304277 [GRMZM2G176397] or LOC100304315 [GRMZM2G009808] or GRMZM2G127429 or GRMZM2G311024 or LOC100216599 [GRMZM2G020801] or GRMZM2G311024 or LOC103646899 [GRMZM2G467338] or GRMZM2G311024 or LOC100304277 [GRMZM2G176397] or GRMZM2G311024 or GRMZM2G127429 or LOC100216599 [GRMZM2G020801] or LOC103646899 [GRMZM2G467338] or LOC100216599 [GRMZM2G020801] or LOC100304277 [GRMZM2G176397] or LOC100216599 [GRMZM2G020801] or GRMZM2G127429 or LOC103646899 [GRMZM2G467338] or LOC100304277 [GRMZM2G176397] or LOC103646899 [GRMZM2G467338] or GRMZM2G127429 or LOC100304277 [GRMZM2G176397] or GRMZM2G127429.
- NAD + (S)-Malate <-> H+ + NADH + Oxalacetic_Acid in the  Bundle sheath plastid. (S)-malate NAD+ oxidoreductase, encoded by LOC542598 [GRMZM2G415359] or LOC103633793 [GRMZM2G035767] or LOC107305678 [GRMZM2G141289] or GRMZM5G811212 or LOC100274264 [mdh2] or LOC100193663 [GRMZM2G068455] or LOC100193491 [GRMZM2G077415] or LOC100272900 [GRMZM2G466833] or LOC103648465 [GRMZM2G101290] or LOC100193743 [GRMZM2G161245] or LOC542598 [mdh4] or LOC100282134 [GRMZM2G072744].
- NAD + (S)-Malate <-> H+ + NADH + Oxalacetic_Acid in the  Bundle Sheath Peroxisome. (S)-malate NAD+ oxidoreductase, encoded by LOC542598 [GRMZM2G415359] or LOC103633793 [GRMZM2G035767] or LOC107305678 [GRMZM2G141289] or GRMZM5G811212 or LOC100274264 [mdh2] or LOC100193663 [GRMZM2G068455] or LOC100193491 [GRMZM2G077415] or LOC100272900 [GRMZM2G466833] or LOC103648465 [GRMZM2G101290] or LOC100193743 [GRMZM2G161245] or LOC542598 [mdh4] or LOC100282134 [GRMZM2G072744].
- H2O + Acetyl-CoA + Oxalacetic_Acid -> CoA + Cit in the  Bundle Sheath Peroxisome. acetyl-CoA oxaloacetate C-acetyltransferase (thioester-hydrolysing), encoded by LOC100279573 [GRMZM2G063851] or LOC100194338 [GRMZM2G064023].
- (S)-Malate + NAD <-> Oxalacetic_Acid + H+ + NADH in the  Mesophyll cytosol. (S)-malate NAD+ oxidoreductase, encoded by LOC542598 [GRMZM2G415359] or LOC103633793 [GRMZM2G035767] or LOC107305678 [GRMZM2G141289] or GRMZM5G811212 or LOC100274264 [mdh2] or LOC100193663 [GRMZM2G068455] or LOC100193491 [GRMZM2G077415] or LOC100272900 [GRMZM2G466833] or LOC103648465 [GRMZM2G101290] or LOC100193743 [GRMZM2G161245] or LOC542598 [mdh4] or LOC100282134 [GRMZM2G072744].
- H2O + Oxalacetic_Acid + Acetyl-CoA -> Cit + CoA in the  Mesophyll cytosol. acetyl-CoA oxaloacetate C-acetyltransferase (thioester-hydrolysing), encoded by LOC100279573 [GRMZM2G063851] or LOC100194338 [GRMZM2G064023].
- Cit -> H2O + Cis-Aconitate in the  Mesophyll cytosol. citrate hydro-lyase (cis-aconitate-forming), encoded by LOC100281040 [aco2] or LOC100304315 [GRMZM2G009808] or LOC100281040 [aco2] or GRMZM2G311024 or LOC100281040 [aco2] or LOC100216599 [GRMZM2G020801] or LOC100281040 [aco2] or LOC103646899 [GRMZM2G467338] or LOC100281040 [aco2] or LOC100304277 [GRMZM2G176397] or LOC100281040 [aco2] or GRMZM2G127429 or LOC100304315 [GRMZM2G009808] or GRMZM2G311024 or LOC100304315 [GRMZM2G009808] or LOC100216599 [GRMZM2G020801] or LOC100304315 [GRMZM2G009808] or LOC103646899 [GRMZM2G467338] or LOC100304315 [GRMZM2G009808] or LOC100304277 [GRMZM2G176397] or LOC100304315 [GRMZM2G009808] or GRMZM2G127429 or GRMZM2G311024 or LOC100216599 [GRMZM2G020801] or GRMZM2G311024 or LOC103646899 [GRMZM2G467338] or GRMZM2G311024 or LOC100304277 [GRMZM2G176397] or GRMZM2G311024 or GRMZM2G127429 or LOC100216599 [GRMZM2G020801] or LOC103646899 [GRMZM2G467338] or LOC100216599 [GRMZM2G020801] or LOC100304277 [GRMZM2G176397] or LOC100216599 [GRMZM2G020801] or GRMZM2G127429 or LOC103646899 [GRMZM2G467338] or LOC100304277 [GRMZM2G176397] or LOC103646899 [GRMZM2G467338] or GRMZM2G127429 or LOC100304277 [GRMZM2G176397] or GRMZM2G127429.
- NAD + (S)-Malate <-> NADH + H+ + Oxalacetic_Acid in the  Mesophyll plastid. (S)-malate NAD+ oxidoreductase, encoded by LOC542598 [GRMZM2G415359] or LOC103633793 [GRMZM2G035767] or LOC107305678 [GRMZM2G141289] or GRMZM5G811212 or LOC100274264 [mdh2] or LOC100193663 [GRMZM2G068455] or LOC100193491 [GRMZM2G077415] or LOC100272900 [GRMZM2G466833] or LOC103648465 [GRMZM2G101290] or LOC100193743 [GRMZM2G161245] or LOC542598 [mdh4] or LOC100282134 [GRMZM2G072744].
- CoA + Cit <-> H2O + Acetyl-CoA + Oxalacetic_Acid in the  Bundle sheath mitochondria. acetyl-CoA oxaloacetate C-acetyltransferase (thioester-hydrolysing), encoded by LOC100279573 [GRMZM2G063851] or LOC100194338 [GRMZM2G064023].
- NAD + (S)-Malate <-> H+ + NADH + Oxalacetic_Acid in the  Bundle sheath mitochondria. (S)-malate NAD+ oxidoreductase, encoded by LOC542598 [GRMZM2G415359] or LOC103633793 [GRMZM2G035767] or LOC107305678 [GRMZM2G141289] or GRMZM5G811212 or LOC100274264 [mdh2] or LOC100193663 [GRMZM2G068455] or LOC100193491 [GRMZM2G077415] or LOC100272900 [GRMZM2G466833] or LOC103648465 [GRMZM2G101290] or LOC100193743 [GRMZM2G161245] or LOC542598 [mdh4] or LOC100282134 [GRMZM2G072744].
- CoA + Cit <-> H2O + Acetyl-CoA + Oxalacetic_Acid in the  Mesophyll mitochondria. acetyl-CoA oxaloacetate C-acetyltransferase (thioester-hydrolysing), encoded by LOC100279573 [GRMZM2G063851] or LOC100194338 [GRMZM2G064023].
- NAD + (S)-Malate <-> H+ + NADH + Oxalacetic_Acid in the  Mesophyll mitochondria. (S)-malate NAD+ oxidoreductase, encoded by LOC542598 [GRMZM2G415359] or LOC103633793 [GRMZM2G035767] or LOC107305678 [GRMZM2G141289] or GRMZM5G811212 or LOC100274264 [mdh2] or LOC100193663 [GRMZM2G068455] or LOC100193491 [GRMZM2G077415] or LOC100272900 [GRMZM2G466833] or LOC103648465 [GRMZM2G101290] or LOC100193743 [GRMZM2G161245] or LOC542598 [mdh4] or LOC100282134 [GRMZM2G072744].
- ATP + CoA + Cit -> ADP + Orthophosphate + Acetyl-CoA + Oxalacetic_Acid in the  Bundle sheath mitochondria. acetyl-CoA oxaloacetate C-acetyltransferase [(pro-S)-carboxymethyl-forming, ADP-phosphorylating], encoded by LOC100282948 [GRMZM2G034083] or LOC100273868 [GRMZM2G107082] or LOC100282948 [GRMZM2G034083] or LOC103635086 [GRMZM2G002416] or LOC100273868 [GRMZM2G107082] or LOC103635086 [GRMZM2G002416].
- ATP + CoA + Cit -> Acetyl-CoA + ADP + Orthophosphate + Oxalacetic_Acid in the  Mesophyll mitochondria. acetyl-CoA oxaloacetate C-acetyltransferase [(pro-S)-carboxymethyl-forming, ADP-phosphorylating], encoded by LOC100282948 [GRMZM2G034083] or LOC100273868 [GRMZM2G107082] or LOC100282948 [GRMZM2G034083] or LOC103635086 [GRMZM2G002416] or LOC100273868 [GRMZM2G107082] or LOC103635086 [GRMZM2G002416].
- ADP + Orthophosphate + Suc-CoA -> ATP + CoA + Suc in the  Mesophyll mitochondria. Succinate CoA ligase (ADP-forming), encoded by AC188582.3_FGP002 or LOC103635086 [GRMZM2G002416] or AC188582.3_FGP002 or LOC100381760 [GRMZM2G179170] or AC188582.3_FGP002 or LOC100216609 [GRMZM2G072054] or AC188582.3_FGP002 or LOC100284826 [GRMZM2G064695] or AC188582.3_FGP002 or LOC100283329 [GRMZM2G039251] or LOC103635086 [GRMZM2G002416] or LOC100381760 [GRMZM2G179170] or LOC103635086 [GRMZM2G002416] or LOC100216609 [GRMZM2G072054] or LOC103635086 [GRMZM2G002416] or LOC100284826 [GRMZM2G064695] or LOC103635086 [GRMZM2G002416] or LOC100283329 [GRMZM2G039251] or LOC100381760 [GRMZM2G179170] or LOC100216609 [GRMZM2G072054] or LOC100381760 [GRMZM2G179170] or LOC100284826 [GRMZM2G064695] or LOC100381760 [GRMZM2G179170] or LOC100283329 [GRMZM2G039251] or LOC100216609 [GRMZM2G072054] or LOC100284826 [GRMZM2G064695] or LOC100216609 [GRMZM2G072054] or LOC100283329 [GRMZM2G039251] or LOC100284826 [GRMZM2G064695] or LOC100283329 [GRMZM2G039251] or LOC100216609 [GRMZM2G072054].
- Suc [ Mesophyll mitochondria] + Ubiquinone [ Mesophyll inner mitochondrial matrix] -> Fum [ Mesophyll mitochondria] + Ubiquinol [ Mesophyll inner mitochondrial matrix]. Succinate ubiquinone oxidoreductase, encoded by LOC100279930 [GRMZM2G064799] or LOC100280324 [GRMZM2G079888] or LOC100216648 [GRMZM2G134134] or GRMZM2G302259 or LOC103641632 [GRMZM2G398876] or GRMZM2G023760 or LOC103636824 [GRMZM2G056912] or LOC100275994 [GRMZM2G122780] or LOC100280345 [GRMZM2G117984] or LOC103630508 [GRMZM2G160685] or LOC100276029 [GRMZM2G076524] or LOC100501513 [GRMZM2G105438] or LOC100194208 [GRMZM2G119950] or LOC103635275 [GRMZM2G109271] or GRMZM2G306945 or LOC100279385 [GRMZM2G146965].
- H2O + Fum -> (S)-Malate in the  Mesophyll mitochondria. (S)-malate hydro-lyase (fumarate-forming), encoded by LOC100279871 [GRMZM2G010823].
- Suc + Ubiquinone -> Fum + Ubiquinol in the  Mesophyll mitochondria. Succinate ubiquinone oxidoreductase, encoded by LOC100279930 [GRMZM2G064799] or LOC100280324 [GRMZM2G079888] or LOC100216648 [GRMZM2G134134] or GRMZM2G302259 or LOC103641632 [GRMZM2G398876] or GRMZM2G023760 or LOC103636824 [GRMZM2G056912] or LOC100275994 [GRMZM2G122780] or LOC100280345 [GRMZM2G117984] or LOC103630508 [GRMZM2G160685] or LOC100276029 [GRMZM2G076524] or LOC100501513 [GRMZM2G105438] or LOC100194208 [GRMZM2G119950] or LOC103635275 [GRMZM2G109271] or GRMZM2G306945 or LOC100279385 [GRMZM2G146965].
- Orthophosphate + GDP + Suc-CoA -> CoA + GTP + Suc in the  Mesophyll mitochondria. Succinate CoA ligase (GDP-forming), encoded by LOC100284826 [GRMZM2G064695].
- NAD + (1R,2S)-1-Hydroxypropane-1,2,3-Tricarboxylate -> H+ + NADH + CO2 + 2-Ketoglutarate in the  Bundle sheath mitochondria. Isocitrate NAD+ oxidoreductase (decarboxylating), encoded by GRMZM2G408476 or LOC100272953 [GRMZM2G116872].
- Thiamin Diphosphate + 2-Ketoglutarate -> CO2 + 3-Carboxy-1-Hydroxypropyl-Thpp in the  Bundle sheath mitochondria. 2-Oxoglutarate:Thiamin diphosphate 2-oxidoreductase(decarboxylating, encoded by LOC100383579 [GRMZM2G142863].
- 3-Carboxy-1-Hydroxypropyl-Thpp + Enzyme N6-(Lipoyl)Lysine -> Thiamin Diphosphate + [Dihydrolipoyllysine-Residue Succinyltransferase] S-Succinyldihydrolipoyllysine in the  Bundle sheath mitochondria. 3-Carboxy-1-hydroxypropyl-ThPP:lipoamde, encoded by LOC100383579 [GRMZM2G142863].
- Suc-CoA + Enzyme N6-(Dihydrolipoyl)Lysine <-> CoA + [Dihydrolipoyllysine-Residue Succinyltransferase] S-Succinyldihydrolipoyllysine in the  Bundle sheath mitochondria. succinyl-CoA enzyme N6-(dihydrolipoyl)lysine S-succinyltransferase, encoded by LOC100280624 [GRMZM2G079538].
- NAD + (1R,2S)-1-Hydroxypropane-1,2,3-Tricarboxylate -> H+ + NADH + CO2 + 2-Ketoglutarate in the  Mesophyll mitochondria. Isocitrate NAD+ oxidoreductase (decarboxylating), encoded by GRMZM2G408476 or LOC100272953 [GRMZM2G116872].
- Thiamin Diphosphate + 2-Ketoglutarate -> CO2 + 3-Carboxy-1-Hydroxypropyl-Thpp in the  Mesophyll mitochondria. 2-Oxoglutarate:Thiamin diphosphate 2-oxidoreductase(decarboxylating, encoded by LOC100383579 [GRMZM2G142863].
- 3-Carboxy-1-Hydroxypropyl-Thpp + Enzyme N6-(Lipoyl)Lysine -> Thiamin Diphosphate + [Dihydrolipoyllysine-Residue Succinyltransferase] S-Succinyldihydrolipoyllysine in the  Mesophyll mitochondria. 3-Carboxy-1-hydroxypropyl-ThPP:lipoamde, encoded by LOC100383579 [GRMZM2G142863].
- Suc-CoA + Enzyme N6-(Dihydrolipoyl)Lysine <-> CoA + [Dihydrolipoyllysine-Residue Succinyltransferase] S-Succinyldihydrolipoyllysine in the  Mesophyll mitochondria. succinyl-CoA enzyme N6-(dihydrolipoyl)lysine S-succinyltransferase, encoded by LOC100280624 [GRMZM2G079538].
- Cit -> H2O + Cis-Aconitate in the  Bundle sheath mitochondria. citrate hydro-lyase (cis-aconitate-forming), encoded by LOC100281040 [aco2] or LOC100304315 [GRMZM2G009808] or LOC100281040 [aco2] or GRMZM2G311024 or LOC100281040 [aco2] or LOC100216599 [GRMZM2G020801] or LOC100281040 [aco2] or LOC103646899 [GRMZM2G467338] or LOC100281040 [aco2] or LOC100304277 [GRMZM2G176397] or LOC100281040 [aco2] or GRMZM2G127429 or LOC100304315 [GRMZM2G009808] or GRMZM2G311024 or LOC100304315 [GRMZM2G009808] or LOC100216599 [GRMZM2G020801] or LOC100304315 [GRMZM2G009808] or LOC103646899 [GRMZM2G467338] or LOC100304315 [GRMZM2G009808] or LOC100304277 [GRMZM2G176397] or LOC100304315 [GRMZM2G009808] or GRMZM2G127429 or GRMZM2G311024 or LOC100216599 [GRMZM2G020801] or GRMZM2G311024 or LOC103646899 [GRMZM2G467338] or GRMZM2G311024 or LOC100304277 [GRMZM2G176397] or GRMZM2G311024 or GRMZM2G127429 or LOC100216599 [GRMZM2G020801] or LOC103646899 [GRMZM2G467338] or LOC100216599 [GRMZM2G020801] or LOC100304277 [GRMZM2G176397] or LOC100216599 [GRMZM2G020801] or GRMZM2G127429 or LOC103646899 [GRMZM2G467338] or LOC100304277 [GRMZM2G176397] or LOC103646899 [GRMZM2G467338] or GRMZM2G127429 or LOC100304277 [GRMZM2G176397] or GRMZM2G127429.
- (1R,2S)-1-Hydroxypropane-1,2,3-Tricarboxylate <-> H2O + Cis-Aconitate in the  Bundle sheath mitochondria. isocitrate hydro-lyase (cis-aconitate-forming), encoded by LOC100216599 [GRMZM2G020801].
- Cit -> H2O + Cis-Aconitate in the  Mesophyll mitochondria. citrate hydro-lyase (cis-aconitate-forming), encoded by LOC100281040 [aco2] or LOC100304315 [GRMZM2G009808] or LOC100281040 [aco2] or GRMZM2G311024 or LOC100281040 [aco2] or LOC100216599 [GRMZM2G020801] or LOC100281040 [aco2] or LOC103646899 [GRMZM2G467338] or LOC100281040 [aco2] or LOC100304277 [GRMZM2G176397] or LOC100281040 [aco2] or GRMZM2G127429 or LOC100304315 [GRMZM2G009808] or GRMZM2G311024 or LOC100304315 [GRMZM2G009808] or LOC100216599 [GRMZM2G020801] or LOC100304315 [GRMZM2G009808] or LOC103646899 [GRMZM2G467338] or LOC100304315 [GRMZM2G009808] or LOC100304277 [GRMZM2G176397] or LOC100304315 [GRMZM2G009808] or GRMZM2G127429 or GRMZM2G311024 or LOC100216599 [GRMZM2G020801] or GRMZM2G311024 or LOC103646899 [GRMZM2G467338] or GRMZM2G311024 or LOC100304277 [GRMZM2G176397] or GRMZM2G311024 or GRMZM2G127429 or LOC100216599 [GRMZM2G020801] or LOC103646899 [GRMZM2G467338] or LOC100216599 [GRMZM2G020801] or LOC100304277 [GRMZM2G176397] or LOC100216599 [GRMZM2G020801] or GRMZM2G127429 or LOC103646899 [GRMZM2G467338] or LOC100304277 [GRMZM2G176397] or LOC103646899 [GRMZM2G467338] or GRMZM2G127429 or LOC100304277 [GRMZM2G176397] or GRMZM2G127429.
- (1R,2S)-1-Hydroxypropane-1,2,3-Tricarboxylate <-> H2O + Cis-Aconitate in the  Mesophyll mitochondria. isocitrate hydro-lyase (cis-aconitate-forming), encoded by LOC100216599 [GRMZM2G020801].
- NADP + (1R,2S)-1-Hydroxypropane-1,2,3-Tricarboxylate <-> H+ + NADPH + Oxalo-Succinate in the  Bundle sheath mitochondria. Isocitrate NADP+ oxidoreductase, encoded by GRMZM2G163338 or LOC100217128 [GRMZM2G033515] or LOC100274592 [GRMZM2G432128] or LOC100191657 [GRMZM2G082581] or GRMZM2G036759 or LOC100272371 [GRMZM5G829778].
- Oxalo-Succinate -> CO2 + 2-Ketoglutarate in the  Bundle sheath mitochondria. oxalosuccinate carboxy-lyase (2-oxoglutarate-forming), encoded by GRMZM2G163338 or LOC100217128 [GRMZM2G033515] or LOC100274592 [GRMZM2G432128] or LOC100191657 [GRMZM2G082581] or GRMZM2G036759 or LOC100272371 [GRMZM5G829778].
- NADP + (1R,2S)-1-Hydroxypropane-1,2,3-Tricarboxylate <-> H+ + NADPH + Oxalo-Succinate in the  Mesophyll mitochondria. Isocitrate NADP+ oxidoreductase, encoded by GRMZM2G163338 or LOC100217128 [GRMZM2G033515] or LOC100274592 [GRMZM2G432128] or LOC100191657 [GRMZM2G082581] or GRMZM2G036759 or LOC100272371 [GRMZM5G829778].
- Oxalo-Succinate -> CO2 + 2-Ketoglutarate in the  Mesophyll mitochondria. oxalosuccinate carboxy-lyase (2-oxoglutarate-forming), encoded by GRMZM2G163338 or LOC100217128 [GRMZM2G033515] or LOC100274592 [GRMZM2G432128] or LOC100191657 [GRMZM2G082581] or GRMZM2G036759 or LOC100272371 [GRMZM5G829778].
- ADP + Orthophosphate + Suc-CoA -> ATP + CoA + Suc in the  Bundle sheath mitochondria. Succinate CoA ligase (ADP-forming), encoded by AC188582.3_FGP002 or LOC103635086 [GRMZM2G002416] or AC188582.3_FGP002 or LOC100381760 [GRMZM2G179170] or AC188582.3_FGP002 or LOC100216609 [GRMZM2G072054] or AC188582.3_FGP002 or LOC100284826 [GRMZM2G064695] or AC188582.3_FGP002 or LOC100283329 [GRMZM2G039251] or LOC103635086 [GRMZM2G002416] or LOC100381760 [GRMZM2G179170] or LOC103635086 [GRMZM2G002416] or LOC100216609 [GRMZM2G072054] or LOC103635086 [GRMZM2G002416] or LOC100284826 [GRMZM2G064695] or LOC103635086 [GRMZM2G002416] or LOC100283329 [GRMZM2G039251] or LOC100381760 [GRMZM2G179170] or LOC100216609 [GRMZM2G072054] or LOC100381760 [GRMZM2G179170] or LOC100284826 [GRMZM2G064695] or LOC100381760 [GRMZM2G179170] or LOC100283329 [GRMZM2G039251] or LOC100216609 [GRMZM2G072054] or LOC100284826 [GRMZM2G064695] or LOC100216609 [GRMZM2G072054] or LOC100283329 [GRMZM2G039251] or LOC100284826 [GRMZM2G064695] or LOC100283329 [GRMZM2G039251] or LOC100216609 [GRMZM2G072054].
- CoA + Suc + GTP <-> Orthophosphate + Suc-CoA + GDP in the  Bundle sheath mitochondria. Succinate CoA ligase (GDP-forming), encoded by LOC100284826 [GRMZM2G064695].
- Suc [ Bundle sheath mitochondria] + Ubiquinone [ Bundle sheath inner mitochondrial matrix] -> Fum [ Bundle sheath mitochondria] + Ubiquinol [ Bundle sheath inner mitochondrial matrix]. Succinate ubiquinone oxidoreductase, encoded by LOC100279930 [GRMZM2G064799] or LOC100280324 [GRMZM2G079888] or LOC100216648 [GRMZM2G134134] or GRMZM2G302259 or LOC103641632 [GRMZM2G398876] or GRMZM2G023760 or LOC103636824 [GRMZM2G056912] or LOC100275994 [GRMZM2G122780] or LOC100280345 [GRMZM2G117984] or LOC103630508 [GRMZM2G160685] or LOC100276029 [GRMZM2G076524] or LOC100501513 [GRMZM2G105438] or LOC100194208 [GRMZM2G119950] or LOC103635275 [GRMZM2G109271] or GRMZM2G306945 or LOC100279385 [GRMZM2G146965].
- H2O + Fum -> (S)-Malate in the  Bundle sheath mitochondria. (S)-malate hydro-lyase (fumarate-forming), encoded by LOC100279871 [GRMZM2G010823].
- Suc + Ubiquinone -> Fum + Ubiquinol in the  Bundle sheath mitochondria. Succinate ubiquinone oxidoreductase, encoded by LOC100279930 [GRMZM2G064799] or LOC100280324 [GRMZM2G079888] or LOC100216648 [GRMZM2G134134] or GRMZM2G302259 or LOC103641632 [GRMZM2G398876] or GRMZM2G023760 or LOC103636824 [GRMZM2G056912] or LOC100275994 [GRMZM2G122780] or LOC100280345 [GRMZM2G117984] or LOC103630508 [GRMZM2G160685] or LOC100276029 [GRMZM2G076524] or LOC100501513 [GRMZM2G105438] or LOC100194208 [GRMZM2G119950] or LOC103635275 [GRMZM2G109271] or GRMZM2G306945 or LOC100279385 [GRMZM2G146965].

Subsystem: Citrate cycle (TCA cycle)